One subsystem of Path2Models BMID000000141015, a genome-scale metabolic model of Shewanella sp. (strain MR-4): 6 reactions and 6 genes.
The model assigns no subsystems; reactions are grouped by the KEGG pathway of their KEGG reaction, so a group may be only a fragment of its pathway. Arrows are two-way because the pipeline did not curate directions.

- CoA + 5-methyl-3-oxo-4-hexenoyl-CoA <-> acetyl-CoA(4-) + 3-methylbut-2-enoyl-CoA in the intracellular. 3-methylcrotonyl-CoA:acetyl-CoA C-acyltransferase (EC 2.3.1.16), encoded by Shewmr4_0017 or Shewmr4_1407.
- CoA + 7-methyl-3-oxooct-6-enoyl-CoA OK <-> acetyl-CoA(4-) + 5-methylhex-4-enoyl-CoA in the intracellular. 7-methyl-3-oxo-6-octenoyl-CoA:acetyl-CoA C-acyltransferase (EC 2.3.1.-, 2.3.1.16), encoded by Shewmr4_0017 or Shewmr4_1407.
- FADH2 + (2E)-5-methylhexa-2,4-dienoyl-CoA <-> 5-methylhex-4-enoyl-CoA + FAD in the intracellular. R08092 (EC 1.3.99.-), encoded by Shewmr4_2595.
- H(+) + NADH(2-) + 5-methyl-3-oxo-4-hexenoyl-CoA <-> 3-hydroxy-5-methylhex-4-enoyl-CoA + NAD(+) in the intracellular. 3-hydroxy-5-methylhex-4-enoyl-CoA:NAD+ oxidoreductase (EC 1.1.1.35), encoded by Shewmr4_0018 or Shewmr4_1408.
- H2O + (2E)-5-methylhexa-2,4-dienoyl-CoA <-> 3-hydroxy-5-methylhex-4-enoyl-CoA in the intracellular. 3-hydroxy-5-methylhex-4-enoyl-CoA hydro-lyase (EC 4.2.1.-, 4.2.1.17), encoded by Shewmr4_0018 or Shewmr4_1408.
- 4 H(+) + acetate + 7-methyl-3-oxooct-6-enoyl-CoA OK <-> 4 H(+) + 3-hydroxy-3-(4-methylpent-3-en-1-yl)glutaryl-CoA(5-) in the intracellular. 3-hydroxy-3-(4-methylpent-3-en-1-yl)glutaryl-CoA acetate-lyase (7-methyl-3-oxooct-6-enoyl-CoA-forming) (EC 4.1.3.26, 4.1.3.4), encoded by Shewmr4_2326.

Genes: Shewmr4_0017, Shewmr4_1407, Shewmr4_0018, Shewmr4_1408, Shewmr4_2595, Shewmr4_2326

Subsystem: Geraniol degradation